Indole alkaloid biosynthesis in Neosartorya fumigata (strain ATCC MYA-4609 / Af293 / CBS 101355 / FGSC A1100)
Subsystem of Path2Models BMID000000141325, a genome-scale metabolic model of Neosartorya fumigata (strain ATCC MYA-4609 / Af293 / CBS 101355 / FGSC A1100). It holds 1 reaction and 1 gene.
The model assigns no subsystems; reactions are grouped by the KEGG pathway of their KEGG reaction, so a group may be only a fragment of its pathway. Arrows are two-way because the pipeline did not curate directions.

- H(+) + L-tryptophan zwitterion <=> CO(2) + tryptaminium in the intracellular. L-Tryptophan decarboxy-lyase (EC 4.1.1.28), encoded by AFUA_3G02240.